One subsystem of Stanieria-Cyanosphaera (paromita98/RECONSTRUCTION-OF-GENOME-SCALE-METABOLIC-MODEL), a genome-scale metabolic model of Stanieria cyanosphaera: 24 reactions and 1 gene.

1. 2,5-dioxopentanoate:NADP+ 5-oxidoreductase, EC 1.2.1.26
   H2O + NADP + 2,5-Dioxopentanoate <=> 2 H+ + 2-Oxoglutarate + NADPH  (cytosol)
   Genes: NC_019748_1_2866264_2867790

2. Acetaldehyde:NAD+ oxidoreductase, EC 1.2.1.3, 1.1.1.70
   H2O + NAD + Acetaldehyde => 2 H+ + NADH + Acetate  (cytosol)
   Genes: NC_019748_1_2866264_2867790

3. 3-aminopropanal:NAD+ oxidoreductase, EC 1.2.1.3, 1.1.1.70
   2 H+ + NADH + beta-Alanine <=> H2O + NAD + 3-Aminopropanal  (cytosol)
   Genes: NC_019748_1_2866264_2867790

4. D-Glyceraldehyde:NAD+ oxidoreductase, EC 1.2.1.3, 1.1.1.70
   H2O + NAD + D-Glyceraldehyde => 2 H+ + NADH + Glycerate  (cytosol)
   Genes: NC_019748_1_2866264_2867790

5. 4-Aminobutyraldehyde:NAD+ oxidoreductase, EC 1.2.1.3, 1.1.1.70
   H2O + NADP + 4-Aminobutanal => 2 H+ + NADPH + GABA  (cytosol)
   Genes: NC_019748_1_2866264_2867790

6. 4-aminobutanal:NAD+ 1-oxidoreductase, EC 1.2.1.3, 1.1.1.70
   H2O + NAD + 4-Aminobutanal => 2 H+ + NADH + GABA  (cytosol)
   Genes: NC_019748_1_2866264_2867790

7. Indole-3-acetaldehyde:NAD+ oxidoreductase, EC 1.2.1.3, 1.1.1.70
   H2O + NAD + Indoleacetaldehyde <=> 2 H+ + NADH + Indoleacetate  (cytosol)
   Genes: NC_019748_1_2866264_2867790

8. 2-Propyn-1-al:NAD+ oxidoreductase, EC 1.2.1.3, 1.1.1.70
   H2O + NAD + 2-Propyn-1-al <=> 2 H+ + NADH + Propynoate  (cytosol)
   Genes: NC_019748_1_2866264_2867790

9. D-Glucuronolactone:NAD+ oxidoreductase, EC 1.2.1.3, 1.1.1.70
   2 H2O + NAD + Glucurone => 3 H+ + NADH + D-Glucarate  (cytosol)
   Genes: NC_019748_1_2866264_2867790

10. 4-Trimethylammoniobutanal:NAD+ 1-oxidoreductase, EC 1.2.1.47
   H2O + NAD + 4-Trimethylammoniobutanal <=> 2 H+ + NADH + gamma-butyrobetaine  (cytosol)
   Genes: NC_019748_1_2866264_2867790

11. 3,4-Dihydroxyphenylacetaldehyde:NAD+ oxidoreductase, EC 1.2.1.3, 1.1.1.70
   H2O + NAD + Protocatechuatealdehyde <=> 2 H+ + NADH + Homoprotocatechuate  (cytosol)
   Genes: NC_019748_1_2866264_2867790

12. (S)-Methylmalonate semialdehyde:NAD+ oxidoreductase, EC 1.2.1.3, 1.1.1.70
   H2O + NAD + 3-Oxo-2-methylpropanoate <=> 2 H+ + NADH + Methylmalonate  (cytosol)
   Genes: NC_019748_1_2866264_2867790

13. Perillyl-alcohol:NAD+ oxidoreductase, EC 1.1.1.144
   NAD + Perillyl alcohol <=> H+ + NADH + Perillaldehyde  (cytosol)

14. Aldehyde:NAD+ oxidoreductase, EC 1.2.1.3, 1.1.1.70
   H2O + NAD + Perillaldehyde <=> 2 H+ + NADH + Perillic acid  (cytosol)
   Genes: NC_019748_1_2866264_2867790

15. Imidazole acetaldehyde:NAD+ oxidoreductase, EC 1.2.1.3, 1.1.1.70
   H2O + NAD + Imidazole acetaldehyde <=> 2 H+ + NADH + 4-Imidazoleacetate  (cytosol)
   Genes: NC_019748_1_2866264_2867790

16. 3alpha,7alpha-Dihydroxy-5beta-cholestan-26-al:NAD+ oxidoreductase, EC 1.2.1.3, 1.1.1.70
   H2O + NAD + 3alpha,7alpha-Dihydroxy-5beta-cholestan-26-al <=> 2 H+ + NADH + 3alpha,7alpha-Dihydroxy-5beta-cholestanate  (cytosol)
   Genes: NC_019748_1_2866264_2867790

17. 3,4-Dihydroxymandelaldehyde:NAD+ oxidoreductase, EC 1.2.1.3, 1.1.1.70
   H2O + NAD + 3,4-Dihydroxymandelaldehyde <=> 2 H+ + NADH + Dihydroxymandelic acid  (cytosol)
   Genes: NC_019748_1_2866264_2867790

18. 3-Methoxy-4-hydroxyphenylglycolaldehyde:NAD+ oxidoreductase, EC 1.2.1.3, 1.1.1.70
   H2O + NAD + 3-Methoxy-4-hydroxyphenylglycolaldehyde <=> 2 H+ + NADH + Vanillylmandelic acid  (cytosol)
   Genes: NC_019748_1_2866264_2867790

19. 5-Hydroxyindoleacetaldehyde:NAD+ oxidoreductase, EC 1.2.1.3, 1.1.1.70
   H2O + NAD + 5-Hydroxyindoleacetaldehyde <=> 2 H+ + NADH + 5-Hydroxyindoleacetate  (cytosol)
   Genes: NC_019748_1_2866264_2867790

20. N4-Acetylaminobutanal:NAD+ oxidoreductase, EC 1.2.1.3, 1.1.1.70
   H2O + NAD + N4-Acetylaminobutanal <=> 2 H+ + NADH + 4-Acetamidobutanoate  (cytosol)
   Genes: NC_019748_1_2866264_2867790

21. Chloroacetaldehyde:NAD+ oxidoreductase, EC 1.2.1.3, 1.1.1.70
   H2O + NAD + 2-Chloroethanal <=> 2 H+ + NADH + Chloroacetic acid  (cytosol)
   Genes: NC_019748_1_2866264_2867790

22. 1-octanal dehydrogenase (NAD+), EC 1.2.1.3, 1.1.1.70
   H2O + NAD + octanal <=> 2 H+ + NADH + octanoate  (cytosol)
   Genes: NC_019748_1_2866264_2867790

23. fatty aldehyde dehydrogenase, EC 1.2.1.3, 1.1.1.70
   H2O + NAD + 1-Octanal <=> 2 H+ + NADH + octanoate  (cytosol)
   Genes: NC_019748_1_2866264_2867790

24. 3-Butyn-1-al:NAD+ oxidoreductase, EC 1.2.1.3, 1.1.1.70
   H2O + NAD + 3-Butyn-1-al <=> 2 H+ + NADH + 3-Butynoate  (cytosol)
   Genes: NC_019748_1_2866264_2867790

Subsystem: limonene degradation IV (anaerobic)